# De Novo Triacylglycerol Biosynthesis TG(18:1(9Z)/24:0/24:1(15Z)) (SMP0090649, PW091669)

Organism: Rattus norvegicus
Category: Metabolic

## Summary
A triglyceride (TG, triacylglycerol, TAG, or triacylglyceride) is an ester derived from glycerol and three fatty acids. Triglycerides are the main constituents of body fat in humans and other animals, as well as vegetable fat. They are also present in the blood to enable the bidirectional transference of adipose fat and blood glucose from the liver, and are a major component of human skin oils (Wikipedia). De novo biosynthesis of triglycerides is also known as the phosphatidic acid pathway, and it is mainly associated with the liver and adipose tissue. All membrane-localized enzymes are coloured dark green in the image. First, dihydroxyacetone phosphate (or glycerone phosphate) from glycolysis is used by the cytosolic enzyme glycerol-3-phosphate dehydrogenase [NAD(+)] to synthesize sn-glycerol 3-phosphate. Second, the mitochondrial outer membrane enzyme glycerol-3-phosphate acyltransferase esterifies an acyl-group to the sn-1 position of sn-glycerol 3-phosphate to form 1-acyl-sn-glycerol 3-phosphate (lysophosphatidic acid or LPA). The next three steps are localized to the endoplasmic reticulum membrane. The enzyme 1-acyl-sn-glycerol-3-phosphate acyltransferase converts LPA into phosphatidic acid (1,2-diacyl-sn-glycerol 3-phosphate) by esterifying an acyl-group to the sn-2 position of the glycerol backbone. Next, magnesium-dependent phosphatidate phosphatase catalyzes the conversion of phosphatidic acid into diacylglycerol. Last, the enzyme diacylglycerol O-acyltransferase synthesizes triacylglycerol from diacylglycerol and a fatty acyl-CoA.

## Proteins
Glycerol-3-phosphate dehydrogenase [NAD(+)] (Gpd1l, D3ZAP9); Glycerol-3-phosphate acyltransferase 2, mitochondrial (Gpat2, D3ZI76); 1-acylglycerol-3-phosphate O-acyltransferase 1; Lipin 2; Diacylglycerol O-acyltransferase 1 (Dgat1, Q9ERM3)

## Metabolites
Coenzyme A; DG(18:1(9Z)/24:0/0:0); Dihydroxyacetone phosphate; Glycerol 3-phosphate; Hydrogen Ion; LPA(18:1(9Z)/0:0); NAD; NADH; Nervonoyl-CoA; Oleoyl-CoA; PA(18:1(9Z)/24:0); Phosphate; TG(18:1(9Z)/24:0/24:1(15Z)); Tetracosanoyl-CoA; Water

## Steps
1. NADH + Dihydroxyacetone phosphate + Hydrogen Ion => NAD + Glycerol 3-phosphate; catalyst: Glycerol-3-phosphate dehydrogenase [NAD(+)], cytoplasmic (Gpd1l)
2. Oleoyl-CoA + Glycerol 3-phosphate => Coenzyme A + LPA(18:1(9Z)/0:0); catalyst: Glycerol-3-phosphate acyltransferase 2, mitochondrial (Gpat2)
3. Transport: LPA(18:1(9Z)/0:0) [Mitochondrial Outer Membrane] => LPA(18:1(9Z)/0:0) [Endoplasmic Reticulum Membrane]
4. Tetracosanoyl-CoA + LPA(18:1(9Z)/0:0) => Coenzyme A + PA(18:1(9Z)/24:0); catalyst: 1-acylglycerol-3-phosphate O-acyltransferase 1
5. PA(18:1(9Z)/24:0) + Water => DG(18:1(9Z)/24:0/0:0) + Phosphate; catalyst: Lipin 2
6. DG(18:1(9Z)/24:0/0:0) + Nervonoyl-CoA => Coenzyme A + TG(18:1(9Z)/24:0/24:1(15Z)); catalyst: Diacylglycerol O-acyltransferase (Dgat1)

## Linked pathways
Glycolysis via Dihydroxyacetone phosphate